Propanoate metabolism - Aeromonas hydrophila J-1
KEGG pathway ahj00640
Organism: Aeromonas hydrophila J-1 (Prokaryotes > Bacteria > other Gammaproteobacteria > Aeromonas)
The steps and any description are KEGG's general ones. This genome's genes are matched to them by orthology.
Class: Metabolism > Carbohydrate metabolism

Reactions
  Propenoyl-CoA <=> 3-Hydroxypropionyl-CoA. 3-Hydroxypropionyl-CoA <=> Propenoyl-CoA + H2O (R03045, EC 4.2.1.17). Catalysed by 3-hydroxyacyl-CoA dehydrogenase / enoyl-CoA hydratase / 3-hydroxybutyryl-CoA epimerase: fadJ (V469_10405); 3-hydroxyacyl-CoA dehydrogenase / enoyl-CoA hydratase / 3-hydroxybutyryl-CoA epimerase / enoyl-CoA isomerase: fadB (V469_22525).
  3-Oxopropanoate => Acetyl-CoA. 3-Oxopropanoate + CoA + NAD+ <=> Acetyl-CoA + CO2 + NADH + H+ (R00705, EC 1.2.1.18, 1.2.1.27). Catalysed by malonate-semialdehyde dehydrogenase (acetylating) / methylmalonate-semialdehyde dehydrogenase: V469_07825, V469_09960, V469_22005.
  3-Oxopropanoate => Acetyl-CoA. 3-Oxopropanoate + CoA + NADP+ <=> Acetyl-CoA + CO2 + NADPH + H+ (R00706, EC 1.2.1.18). Catalysed by malonate-semialdehyde dehydrogenase (acetylating) / methylmalonate-semialdehyde dehydrogenase: V469_07825, V469_09960, V469_22005.
  Oxaloacetate + Propanoyl-CoA <=> 2-Methylcitrate. 2-Methylcitrate + CoA <=> Propanoyl-CoA + Oxaloacetate + H2O (R00931, EC 2.3.3.5). Catalysed by 2-methylcitrate synthase: V469_11450.
  2-Methylcitrate => (Z)-But-2-ene-1,2,3-tricarboxylate. 2-Methylcitrate <=> (Z)-But-2-ene-1,2,3-tricarboxylate + H2O (R04424, EC 4.2.1.79). Catalysed by 2-methylcitrate dehydratase: prpD (V469_11455).
  (Z)-But-2-ene-1,2,3-tricarboxylate <=> (2S,3R)-3-Hydroxybutane-1,2,3-tricarboxylate. (2S,3R)-3-Hydroxybutane-1,2,3-tricarboxylate <=> (Z)-But-2-ene-1,2,3-tricarboxylate + H2O (R04425, EC 4.2.1.99). Catalysed by aconitate hydratase 2 / 2-methylisocitrate dehydratase: V469_02180.
  (2S,3R)-3-Hydroxybutane-1,2,3-tricarboxylate <=> Succinate. (2S,3R)-3-Hydroxybutane-1,2,3-tricarboxylate <=> Pyruvate + Succinate (R00409, EC 4.1.3.30). Catalysed by isocitrate/methylisocitrate lyase: V469_07405; methylisocitrate lyase: prpB (V469_11445).
  Propanoyl-CoA <=> Propionyladenylate. Propionyladenylate + CoA <=> AMP + Propanoyl-CoA (R00926, EC 6.2.1.1). Catalysed by acetyl-CoA synthetase: V469_04730.
  Propionyladenylate <=> Propanoate. ATP + Propanoate <=> Diphosphate + Propionyladenylate (R01354, EC 6.2.1.1). Catalysed by acetyl-CoA synthetase: V469_04730.
  Propanoyl phosphate <=> Propanoyl-CoA. Propanoyl-CoA + Orthophosphate <=> Propanoyl phosphate + CoA (R00921, EC 2.3.1.8). Catalysed by phosphate acetyltransferase: V469_18585; putative phosphotransacetylase: V469_16060.
  2-Oxobutanoate <=> Propanoyl-CoA. 2-Oxobutanoate + CoA <=> Propanoyl-CoA + Formate (R06987, EC 2.3.1.54). Catalysed by formate C-acetyltransferase: V469_12615.
  Thiamin diphosphate + 2-Oxobutanoate => 2-(alpha-Hydroxypropyl)thiamine diphosphate. 2-Oxobutanoate + Thiamin diphosphate <=> 2-(alpha-Hydroxypropyl)thiamine diphosphate + CO2 (R10996, EC 1.2.4.4). Catalysed by 2-oxoisovalerate dehydrogenase E1 component subunit alpha: V469_07155; 2-oxoisovalerate dehydrogenase E1 component subunit beta: V469_07160.
  2-(alpha-Hydroxypropyl)thiamine diphosphate + Enzyme N6-(lipoyl)lysine <=> Enzyme N6-(S-propyldihydrolipoyl)lysine + Thiamin diphosphate (R10997, EC 1.2.4.4). Catalysed by 2-oxoisovalerate dehydrogenase E1 component subunit alpha: V469_07155; 2-oxoisovalerate dehydrogenase E1 component subunit beta: V469_07160.
  Enzyme N6-(S-propyldihydrolipoyl)lysine => Enzyme N6-(dihydrolipoyl)lysine + Propanoyl-CoA. Propanoyl-CoA + Enzyme N6-(dihydrolipoyl)lysine <=> CoA + Enzyme N6-(S-propyldihydrolipoyl)lysine (R10998, EC 2.3.1.168). Catalysed by 2-oxoisovalerate dehydrogenase E2 component (dihydrolipoyl transacylase): V469_07165.
  Enzyme N6-(dihydrolipoyl)lysine => Enzyme N6-(lipoyl)lysine. Enzyme N6-(dihydrolipoyl)lysine + NAD+ <=> Enzyme N6-(lipoyl)lysine + NADH + H+ (R07618, EC 1.8.1.4). Catalysed by dihydrolipoyl dehydrogenase: V469_02150.
  Propanoate <=> Propanoyl phosphate. ATP + Propanoate <=> ADP + Propanoyl phosphate (R01353, EC 2.7.2.1). Catalysed by acetate kinase: V469_03560, V469_18580.
  Propenoyl-CoA => Propanoyl-CoA. Propanoyl-CoA + NADP+ <=> Propenoyl-CoA + NADPH + H+ (R00919, EC 1.3.1.-). Catalysed by acrylyl-CoA reductase (NADPH): V469_22340.
  3-Oxopropanoate <=> beta-Alanine. L-Alanine + 3-Oxopropanoate <=> Pyruvate + beta-Alanine (R00907, EC 2.6.1.18). Catalysed by beta-alanine--pyruvate transaminase: V469_22010.
  beta-Alanine <=> 3-Oxopropanoate. beta-Alanine + 2-Oxoglutarate <=> 3-Oxopropanoate + L-Glutamate (R00908, EC 2.6.1.19). Catalysed by 4-aminobutyrate aminotransferase / (S)-3-amino-2-methylpropionate transaminase / 5-aminovalerate transaminase: V469_06535.
  Acetyl-CoA => Malonyl-CoA. ATP + Acetyl-CoA + HCO3- <=> ADP + Orthophosphate + Malonyl-CoA (R00742, EC 6.4.1.2). Catalysed by acetyl-CoA carboxylase, biotin carboxylase subunit: V469_04710; acetyl-CoA carboxylase carboxyl transferase subunit alpha: V469_16795; acetyl-CoA carboxylase carboxyl transferase subunit beta: V469_08395; acetyl-CoA carboxylase biotin carboxyl carrier protein: V469_04715.
  (S)-Methylmalonate semialdehyde => Propanoyl-CoA. (S)-Methylmalonate semialdehyde + CoA + NAD+ <=> Propanoyl-CoA + CO2 + NADH + H+ (R00935, EC 1.2.1.27). Catalysed by malonate-semialdehyde dehydrogenase (acetylating) / methylmalonate-semialdehyde dehydrogenase: V469_07825, V469_09960, V469_22005.
  Succinate <=> Succinyl-CoA. ATP + Succinate + CoA <=> ADP + Orthophosphate + Succinyl-CoA (R00405, EC 6.2.1.5). Catalysed by succinyl-CoA synthetase alpha subunit: V469_12670; succinyl-CoA synthetase beta subunit: sucC (V469_12675).
  Glycerone phosphate => Methylglyoxal. Glycerone phosphate <=> Methylglyoxal + Orthophosphate (R01016, EC 4.2.3.3). Catalysed by methylglyoxal synthase: mgsA (V469_02310).
  Methylglyoxal => Hydroxyacetone. Methylglyoxal + NADPH + H+ <=> Hydroxyacetone + NADP+ (R02528, EC 1.1.1.-). Catalysed by NADP-dependent alcohol dehydrogenase: V469_01035, V469_20580.
  Hydroxyacetone => Propane-1,2-diol. Propane-1,2-diol + NAD+ <=> Hydroxyacetone + NADH + H+ (R10717, EC 1.1.1.6). Catalysed by glycerol dehydrogenase: gldA (V469_01425), V469_12185.
  (S)-Lactaldehyde <=> Methylglyoxal. (S)-Lactaldehyde + NAD+ <=> Methylglyoxal + NADH + H+ (R10715, EC 1.1.1.6). Catalysed by glycerol dehydrogenase: gldA, V469_12185.

Compounds on the reference map, across all species
Acetyl-CoA; Succinate; Thiamin diphosphate; Malonyl-CoA; Succinyl-CoA; beta-Alanine; Propanoyl-CoA; 2-Oxobutanoate; Glycerone phosphate; Propanoate; (S)-Lactate; 3-Oxopropanoate; (S)-Lactaldehyde; Propanal; Acrylic acid; Methylglyoxal; Propane-1,2-diol; (S)-Methylmalonyl-CoA; Propynoate; Lactoyl-CoA; Propenoyl-CoA; 3-Hydroxypropanoate; (R)-Methylmalonyl-CoA; Methylmalonate; 2-Methylcitrate; beta-Alanyl-CoA; Propanoyl phosphate; (Z)-But-2-ene-1,2,3-tricarboxylate; (2S,3R)-3-Hydroxybutane-1,2,3-tricarboxylate; Hydroxyacetone; 3-Hydroxypropionyl-CoA; Propane-1-ol; Propionyladenylate; 2-Hydroxybutanoic acid; 3-Oxopropionyl-CoA; (S)-Methylmalonate semialdehyde; Enzyme N6-(lipoyl)lysine; Enzyme N6-(dihydrolipoyl)lysine; 2-(alpha-Hydroxypropyl)thiamine diphosphate; Enzyme N6-(S-propyldihydrolipoyl)lysine; 2-Methyl-trans-aconitate

Modules complete in this genome
  Methylcitrate cycle (M00982)

Related pathways
  Glycolysis / Gluconeogenesis; Citrate cycle (TCA cycle); Glycine, serine and threonine metabolism; Cysteine and methionine metabolism; Valine, leucine and isoleucine degradation; beta-Alanine metabolism; Pyruvate metabolism; C5-Branched dibasic acid metabolism; Pantothenate and CoA biosynthesis
